Cardiolipin Biosynthesis CL(18:4(6Z,9Z,12Z,15Z)/20:3(11Z,14Z,17Z)/20:2(11Z,14Z)/22:5(4Z,7Z,10Z,13Z,16Z)) (SMP0332685)

Organism: Mus musculus
Category: Metabolite Pathway / Metabolic

Description:
Cardiolipin (CL) is an important component of the inner mitochondrial membrane where it constitutes about 20% of the total lipid composition. It is essential for the optimal function of numerous enzymes that are involved in mitochondrial energy metabolism (Wikipedia). Cardiolipin biosynthesis occurs mainly in the mitochondria, but there also exists an alternative synthesis route for CDP-diacylglycerol that takes place in the endoplasmic reticulum. This second route may supplement this pathway. All membrane-localized enzymes are coloured dark green in the image. First, dihydroxyacetone phosphate (or glycerone phosphate) from glycolysis is used by the cytosolic enzyme glycerol-3-phosphate dehydrogenase [NAD(+)] to synthesize sn-glycerol 3-phosphate. Second, the mitochondrial outer membrane enzyme glycerol-3-phosphate acyltransferase esterifies an acyl-group to the sn-1 position of sn-glycerol 3-phosphate to form 1-acyl-sn-glycerol 3-phosphate (lysophosphatidic acid or LPA). Third, the enzyme 1-acyl-sn-glycerol-3-phosphate acyltransferase converts LPA into phosphatidic acid (PA or 1,2-diacyl-sn-glycerol 3-phosphate) by esterifying an acyl-group to the sn-2 position of the glycerol backbone. PA is then transferred to the inner mitochondrial membrane to continue cardiolipin synthesis. Fourth, magnesium-dependent phosphatidate cytidylyltransferase catalyzes the conversion of PA into CDP-diacylglycerol. Fifth, CDP-diacylglycerol--glycerol-3-phosphate 3-phosphatidyltransferase synthesizes phosphatidylglycerophosphate (PGP). Sixth, phosphatidylglycerophosphatase and protein-tyrosine phosphatase dephosphorylates PGP to form phosphatidylglycerol (PG). Last, cardiolipin synthase catalyzes the synthesis of cardiolipin by transferring a phosphatidyl group from a second CDP-diacylglycerol to PG. It requires a divalent metal cation cofactor.

References:
PMID 3027100, PMID 3755721, PMID 3015943, PMID 1721057, PMID 16682971, PMID 16141072